One subsystem of Nostoc_sp__PCC_7107_net_KBase_model (jackmeersman/ComputationalBiologyResearch), a genome-scale metabolic model of Nostoc sp. PCC 7107: 8 reactions and 3 genes.
The model file names no subsystems; reactions are grouped by the subsystem or pathway that their identifiers have in BiGG, VMH, KEGG or MetaCyc, so a group may be only a fragment of its pathway.

1. rxn04723, EC 1.2.1.-
   H2O + NAD + 3-Methylsalicylaldehyde <-> NADH + 2 H+ + 3-Methylsalicylate  (cytosol_0)
   Genes: kb|g.26316.CDS.7

2. 3E 4 2 hydroxyphenyl 2 oxobut 3 enoate hydro lyase, EC 4.1.2.45, 4.2.1.-
   Pyruvate + Salicylaldehyde <-> H2O + trans-O-Hydroxybenzylidenepyruvate  (cytosol_0)
   Genes: kb|g.26316.CDS.1896

3. 2 naphthylmethanol NAD oxidoreductase, EC 1.1.1.1
   NAD + (2-Naphthyl)methanol <-> NADH + H+ + 2-Naphthaldehyde  (cytosol_0)
   Genes: kb|g.26316.CDS.5570

4. rxn04737, EC 1.2.1.-
   H2O + NAD + 2-Naphthaldehyde <-> NADH + 2 H+ + 2-Naphthoic acid  (cytosol_0)
   Genes: kb|g.26316.CDS.7

5. salicylaldehyde:NAD+ oxidoreductase, EC 1.2.1.-, 1.2.1.65
   H2O + NAD + Salicylaldehyde <-> NADH + 2 H+ + SALC  (cytosol_0)
   Genes: kb|g.26316.CDS.7

6. 1 hydroxymethylnaphthalene NAD oxidoreductase, EC 1.1.1.1
   NAD + 1-Naphthalenemethanol <-> NADH + H+ + 1-Naphthaldehyde  (cytosol_0)
   Genes: kb|g.26316.CDS.5570

7. rxn04727, EC 1.2.1.-
   H2O + NAD + 1-Naphthaldehyde <-> NADH + 2 H+ + 1-Naphthoic acid  (cytosol_0)
   Genes: kb|g.26316.CDS.7

8. rxn04744, EC 1.2.1.-
   H2O + NAD + 4-Hydroxymethylsalicylaldehyde <-> NADH + 2 H+ + 4-Hydroxymethylsalicylate  (cytosol_0)
   Genes: kb|g.26316.CDS.7

Genes: kb|g.26316.CDS.7, kb|g.26316.CDS.1896, kb|g.26316.CDS.5570

Subsystem: Naphthalene degradation